A KEGG organism pathway
Organism: Bradyrhizobium sp. ORS 278 (Prokaryotes > Bacteria > Alphaproteobacteria > Bradyrhizobium) (part 2 of 2)
Projected from a reference pathway through KEGG orthologs, so not all of it need apply to this organism.

[Reaction sequence 13]
(6) 5-Amino-6-(1-D-ribitylamino)uracil + L-3,4-Dihydroxybutan-2-one 4-phosphate => 6,7-Dimethyl-8-(D-ribityl)lumazine. 5-Amino-6-(1-D-ribitylamino)uracil + L-3,4-Dihydroxybutan-2-one 4-phosphate <=> 6,7-Dimethyl-8-(D-ribityl)lumazine + 2 H2O + Orthophosphate (R04457, EC 2.5.1.78). Catalysed by 6,7-dimethyl-8-ribityllumazine synthase: ribH (BRADO4426), BRADO6033.
(7) 6,7-Dimethyl-8-(D-ribityl)lumazine => Riboflavin. 2 6,7-Dimethyl-8-(D-ribityl)lumazine <=> Riboflavin + 5-Amino-6-(1-D-ribitylamino)uracil (R00066, EC 2.5.1.9). Catalysed by riboflavin synthase: ribC (BRADO4427).
(8) Riboflavin => FMN. ATP + Riboflavin <=> ADP + FMN (R00549, EC 2.7.1.26). Catalysed by riboflavin kinase / FMN adenylyltransferase: ribF (BRADO6066).
(9) FMN => FAD. ATP + FMN <=> Diphosphate + FAD (R00161, EC 2.7.7.2). Catalysed by riboflavin kinase / FMN adenylyltransferase: ribF.

[Reaction sequence 14 (genes listed for only part of it)]
(1) Malonyl-[acyl-carrier protein] => Malonyl-[acp] methyl ester. Reaction R09543. No gene is listed for this step.
(2) Malonyl-[acp] methyl ester => 3-Ketoglutaryl-[acp] methyl ester. Malonyl-[acp] methyl ester + Malonyl-[acyl-carrier protein] <=> 3-Ketoglutaryl-[acp] methyl ester + CO2 + Acyl-carrier protein (R10115, EC 2.3.1.179, 2.3.1.41). Catalysed by 3-oxoacyl-[acyl-carrier-protein] synthase I: fabB (BRADO0062); 3-oxoacyl-[acyl-carrier-protein] synthase II: fabF (BRADO3314), BRADO4677, fabF (BRADO4678).
(3) 3-Ketoglutaryl-[acp] methyl ester => 3-Hydroxyglutaryl-[acp] methyl ester. 3-Ketoglutaryl-[acp] methyl ester + NADPH + H+ <=> 3-Hydroxyglutaryl-[acp] methyl ester + NADP+ (R10116, EC 1.1.1.100). Catalysed by 3-oxoacyl-[acyl-carrier protein] reductase: BRADO1083, BRADO1085, fabG (BRADO3311), BRADO6290, BRADO6424.
(4) 3-Hydroxyglutaryl-[acp] methyl ester => Enoylglutaryl-[acp] methyl ester. 3-Hydroxyglutaryl-[acp] methyl ester <=> Enoylglutaryl-[acp] methyl ester + H2O (R10117, EC 4.2.1.59). Catalysed by 3-hydroxyacyl-[acyl-carrier-protein] dehydratase: fabZ (BRADO4130), BRADO4676.
(5) Enoylglutaryl-[acp] methyl ester => Glutaryl-[acp] methyl ester. Enoylglutaryl-[acp] methyl ester + NADPH + H+ <=> Glutaryl-[acp] methyl ester + NADP+ (R10118, EC 1.3.1.10). Catalysed by enoyl-[acyl-carrier protein] reductase I: fabI (BRADO0061), fabI (BRADO2151), fabI (BRADO6363).
(6) Glutaryl-[acp] methyl ester => 3-Ketopimeloyl-[acp] methyl ester. Glutaryl-[acp] methyl ester + Malonyl-[acyl-carrier protein] <=> 3-Ketopimeloyl-[acp] methyl ester + CO2 + Acyl-carrier protein (R10119, EC 2.3.1.179, 2.3.1.41). Catalysed by 3-oxoacyl-[acyl-carrier-protein] synthase I: fabB; 3-oxoacyl-[acyl-carrier-protein] synthase II: fabF, BRADO4677.
(7) 3-Ketopimeloyl-[acp] methyl ester => 3-Hydroxypimeloyl-[acp] methyl ester. 3-Ketopimeloyl-[acp] methyl ester + NADPH + H+ <=> 3-Hydroxypimeloyl-[acp] methyl ester + NADP+ (R10120, EC 1.1.1.100). Catalysed by 3-oxoacyl-[acyl-carrier protein] reductase: BRADO1083, BRADO1085, fabG, BRADO6290, BRADO6424.
(8) 3-Hydroxypimeloyl-[acp] methyl ester => Enoylpimeloyl-[acp] methyl ester. 3-Hydroxypimeloyl-[acp] methyl ester <=> Enoylpimeloyl-[acp] methyl ester + H2O (R10121, EC 4.2.1.59). Catalysed by 3-hydroxyacyl-[acyl-carrier-protein] dehydratase: fabZ, BRADO4676.
(9) Enoylpimeloyl-[acp] methyl ester => Pimeloyl-[acyl-carrier protein] methyl ester. Enoylpimeloyl-[acp] methyl ester + NADPH + H+ <=> Pimeloyl-[acyl-carrier protein] methyl ester + NADP+ (R10122, EC 1.3.1.10). Catalysed by enoyl-[acyl-carrier protein] reductase I: fabI.
(10) Pimeloyl-[acyl-carrier protein] methyl ester => Pimeloyl-[acyl-carrier protein]. Reaction R09725. No gene is listed for this step.

[Reaction sequence 15]
(1) L-Glutamine => Carbamoyl phosphate. 2 ATP + L-Glutamine + HCO3- + H2O <=> 2 ADP + Orthophosphate + L-Glutamate + Carbamoyl phosphate (R00575, EC 6.3.5.5). Catalysed by carbamoyl-phosphate synthase large subunit: carB (BRADO1325); carbamoyl-phosphate synthase small subunit: carA (BRADO1337).
(2) Carbamoyl phosphate => N-Carbamoyl-L-aspartate. Carbamoyl phosphate + L-Aspartate <=> Orthophosphate + N-Carbamoyl-L-aspartate (R01397, EC 2.1.3.2). Catalysed by aspartate carbamoyltransferase catalytic subunit: pyrB (BRADO4502).
(3) N-Carbamoyl-L-aspartate => (S)-Dihydroorotate. (S)-Dihydroorotate + H2O <=> N-Carbamoyl-L-aspartate (R01993, EC 3.5.2.3). Catalysed by dihydroorotase: BRADO2048, conserved hypothetical protein (BRADO2131), pyrC (BRADO4503).
(4) (S)-Dihydroorotate => Orotate. (S)-Dihydroorotate + Quinone <=> Orotate + Hydroquinone (R01868, EC 1.3.5.2). Catalysed by dihydroorotate dehydrogenase: pyrD (BRADO6742).
(5) Orotate + 5-Phospho-alpha-D-ribose 1-diphosphate => Orotidine 5'-phosphate. Orotidine 5'-phosphate + Diphosphate <=> Orotate + 5-Phospho-alpha-D-ribose 1-diphosphate (R01870, EC 2.4.2.10). Catalysed by orotate phosphoribosyltransferase: pyrE (BRADO0748).
(6) Orotidine 5'-phosphate => UMP. Orotidine 5'-phosphate <=> UMP + CO2 (R00965, EC 4.1.1.23). Catalysed by orotidine-5'-phosphate decarboxylase: pyrF (BRADO0160).

[Reaction sequence 16 (genes listed for only part of it)]
(1) L-Tryptophan => L-Formylkynurenine. L-Tryptophan + Oxygen <=> L-Formylkynurenine (R00678, EC 1.13.11.11). Catalysed by tryptophan 2,3-dioxygenase: BRADO1529.
(2) L-Formylkynurenine => L-Kynurenine. Reaction R01959. No gene is listed for this step.
(3) L-Kynurenine => 3-Hydroxy-L-kynurenine. Reaction R01960. No gene is listed for this step.
(4) 3-Hydroxy-L-kynurenine => 3-Hydroxyanthranilate. 3-Hydroxy-L-kynurenine + H2O <=> 3-Hydroxyanthranilate + L-Alanine (R02668, EC 3.7.1.3). Catalysed by kynureninase: BRADO1528.
(5) 3-Hydroxyanthranilate => 2-Amino-3-carboxymuconate semialdehyde. Reaction R02665. No gene is listed for this step.
(6) 2-Amino-3-carboxymuconate semialdehyde => Quinolinate. Quinolinate + H2O <=> 2-Amino-3-carboxymuconate semialdehyde (R04293). Non-enzymatic.
(7) Quinolinate => Nicotinate D-ribonucleotide. Reaction R03348 (nadC), as in step 3 of reaction sequence 3.
(8) Nicotinate D-ribonucleotide => Deamino-NAD+. Reaction R03005 (BRADO0429), as in step 4 of reaction sequence 3.
(9) Deamino-NAD+ => NAD+. Reaction R00189 (BRADO4702), as in step 5 of reaction sequence 3. Alternatively: Reaction R00257 (nadE), as in step 5 of reaction sequence 3.

[Reaction sequence 17 (genes listed for only part of it)]
(1) Sulfur-carrier protein => Adenylyl-[sulfur-carrier protein]. Reaction R07459. No gene is listed for this step.
(2) Adenylyl-[sulfur-carrier protein] => Thiocarboxy-[sulfur-carrier protein]. Reaction R07461. No gene is listed for this step.
(3) New starting compound: Glycine => Iminoglycine. Glycine + Oxygen <=> Iminoglycine + Hydrogen peroxide (R07463, EC 1.4.3.19). Catalysed by glycine oxidase: thiO (BRADO5709).
(4) 1-Deoxy-D-xylulose 5-phosphate + Iminoglycine + Thiocarboxy-[sulfur-carrier protein] => 2-[(2R,5Z)-2-Carboxy-4-methylthiazol-5(2H)-ylidene]ethyl phosphate. 1-Deoxy-D-xylulose 5-phosphate + Iminoglycine + Thiocarboxy-[sulfur-carrier protein] <=> 2-[(2R,5Z)-2-Carboxy-4-methylthiazol-5(2H)-ylidene]ethyl phosphate + Sulfur-carrier protein + 2 H2O (R10247, EC 2.8.1.10). Catalysed by thiazole synthase: thiG (BRADO5711).
(5) 2-[(2R,5Z)-2-Carboxy-4-methylthiazol-5(2H)-ylidene]ethyl phosphate => 2-(2-Carboxy-4-methylthiazol-5-yl)ethyl phosphate. Reaction R09977. No gene is listed for this step.
(6) New starting compound: Aminoimidazole ribotide => 4-Amino-2-methyl-5-(phosphooxymethyl)pyrimidine. Aminoimidazole ribotide + S-Adenosyl-L-methionine <=> 4-Amino-2-methyl-5-(phosphooxymethyl)pyrimidine + 5'-Deoxyadenosine + L-Methionine + Formate + CO (R03472, EC 4.1.99.17). Catalysed by phosphomethylpyrimidine synthase: thiC (BRADO5713).
(7) 4-Amino-2-methyl-5-(phosphooxymethyl)pyrimidine => 4-Amino-5-hydroxymethyl-2-methylpyrimidine diphosphate. ATP + 4-Amino-2-methyl-5-(phosphooxymethyl)pyrimidine <=> ADP + 4-Amino-5-hydroxymethyl-2-methylpyrimidine diphosphate (R04509, EC 2.7.4.7). Catalysed by hydroxymethylpyrimidine/phosphomethylpyrimidine kinase: thiD (BRADO5133).
(8) 4-Amino-5-hydroxymethyl-2-methylpyrimidine diphosphate + 2-(2-Carboxy-4-methylthiazol-5-yl)ethyl phosphate => Thiamin monophosphate. 4-Amino-5-hydroxymethyl-2-methylpyrimidine diphosphate + 2-(2-Carboxy-4-methylthiazol-5-yl)ethyl phosphate <=> Thiamin monophosphate + Diphosphate + CO2 (R10712, EC 2.5.1.3). Catalysed by thiamine-phosphate pyrophosphorylase: BRADO0790, BRADO1119, thiE (BRADO5712).
(9) Thiamin monophosphate => Thiamin diphosphate. ATP + Thiamin monophosphate <=> ADP + Thiamin diphosphate (R00617, EC 2.7.4.16). Catalysed by thiamine-monophosphate kinase: thiL (BRADO4424).

[Reaction sequence 18 (genes listed for only part of it)]
(1) Chorismate <=> 4-Hydroxybenzoate. Reaction R01302. No gene is listed for this step.
(2) 4-Hydroxybenzoate + all-trans-Polyprenyl diphosphate => 4-Hydroxy-3-polyprenylbenzoate. all-trans-Polyprenyl diphosphate + 4-Hydroxybenzoate <=> 4-Hydroxy-3-polyprenylbenzoate + Diphosphate (R05000, EC 2.5.1.39). Catalysed by 4-hydroxybenzoate polyprenyltransferase: ubiA (BRADO6102).
(3) 4-Hydroxy-3-polyprenylbenzoate => 2-Polyprenylphenol. Reaction R04985. No gene is listed for this step.
(4) 2-Polyprenylphenol => 2-Polyprenyl-6-hydroxyphenol. Reaction R08768. No gene is listed for this step.
(5) 2-Polyprenyl-6-hydroxyphenol => 2-Polyprenyl-6-methoxyphenol. 2-Polyprenyl-6-hydroxyphenol + S-Adenosyl-L-methionine <=> 2-Polyprenyl-6-methoxyphenol + S-Adenosyl-L-homocysteine (R08769, EC 2.1.1.222). Catalysed by 2-polyprenyl-6-hydroxyphenyl methylase / 3-demethylubiquinone-9 3-methyltransferase: ubiG (BRADO0576), ubiG (BRADO6627).
(6) 2-Polyprenyl-6-methoxyphenol => 2-Methoxy-6-all-trans-polyprenyl-1,4-benzoquinol. 2-Polyprenyl-6-methoxyphenol + Oxygen <=> 2-Methoxy-6-all-trans-polyprenyl-1,4-benzoquinol + H2O (R12658, EC 1.14.13.-). Catalysed by 2-octaprenyl-6-methoxyphenol hydroxylase: BRADO0311, putative FAD-dependent monoxygenase (BRADO3780).
(7) 2-Methoxy-6-all-trans-polyprenyl-1,4-benzoquinol => 5-Methoxy-2-methyl-3-(all-trans-polyprenyl)benzene-1,4-diol. S-Adenosyl-L-methionine + 2-Methoxy-6-all-trans-polyprenyl-1,4-benzoquinol <=> S-Adenosyl-L-homocysteine + 5-Methoxy-2-methyl-3-(all-trans-polyprenyl)benzene-1,4-diol (R09737, EC 2.1.1.201). Catalysed by demethylmenaquinone methyltransferase / 2-methoxy-6-polyprenyl-1,4-benzoquinol methylase: ubiE (BRADO0075).
(8) 5-Methoxy-2-methyl-3-(all-trans-polyprenyl)benzene-1,4-diol => 3-Demethylubiquinol. Reaction R12067. No gene is listed for this step.
(9) 3-Demethylubiquinol => Ubiquinol. S-Adenosyl-L-methionine + 3-Demethylubiquinol <=> S-Adenosyl-L-homocysteine + Ubiquinol (R12657, EC 2.1.1.64). Catalysed by 2-polyprenyl-6-hydroxyphenyl methylase / 3-demethylubiquinone-9 3-methyltransferase: ubiG.

[Reaction sequence 19 (genes listed for only part of it)]
(1) D-Erythrose 4-phosphate <=> 4-Phospho-D-erythronate. Reaction R01825. No gene is listed for this step.
(2) 4-Phospho-D-erythronate <=> 2-Oxo-3-hydroxy-4-phosphobutanoate. Reaction R04210. No gene is listed for this step.
(3) 2-Oxo-3-hydroxy-4-phosphobutanoate <=> O-Phospho-4-hydroxy-L-threonine. O-Phospho-4-hydroxy-L-threonine + 2-Oxoglutarate <=> 2-Oxo-3-hydroxy-4-phosphobutanoate + L-Glutamate (R05085, EC 2.6.1.52). Catalysed by phosphoserine aminotransferase: serC (BRADO5949).
(4) O-Phospho-4-hydroxy-L-threonine => 2-Amino-3-oxo-4-phosphonooxybutyrate. O-Phospho-4-hydroxy-L-threonine + NAD+ <=> 2-Amino-3-oxo-4-phosphonooxybutyrate + NADH + H+ (R05681, EC 1.1.1.262). Catalysed by 4-hydroxythreonine-4-phosphate dehydrogenase: pdxA (BRADO3323).
(5) 2-Amino-3-oxo-4-phosphonooxybutyrate => 3-Amino-2-oxopropyl phosphate. 2-Amino-3-oxo-4-phosphonooxybutyrate <=> 3-Amino-2-oxopropyl phosphate + CO2 (R07406, EC 1.1.1.262). Catalysed by 4-hydroxythreonine-4-phosphate dehydrogenase: pdxA.
(6) 3-Amino-2-oxopropyl phosphate => Pyridoxine phosphate. 3-Amino-2-oxopropyl phosphate + 1-Deoxy-D-xylulose 5-phosphate <=> Pyridoxine phosphate + Orthophosphate + 2 H2O (R05838, EC 2.6.99.2). Catalysed by pyridoxine 5-phosphate synthase: pdxJ (BRADO4467).
(7) Pyridoxine phosphate => Pyridoxal phosphate. Pyridoxine phosphate + Oxygen <=> Hydrogen peroxide + Pyridoxal phosphate (R00278, EC 1.4.3.5). Catalysed by pyridoxamine 5'-phosphate oxidase: pdxH (BRADO2146).

[Reaction sequence 20 (genes listed for only part of it)]
(1) Tetrahydrofolate => 5,10-Methylenetetrahydrofolate. 5,10-Methylenetetrahydrofolate + Glycine + H2O <=> Tetrahydrofolate + L-Serine (R00945, EC 2.1.2.1). Catalysed by glycine hydroxymethyltransferase: glyA (BRADO4430).
(2) 5,10-Methylenetetrahydrofolate <=> 5,10-Methenyltetrahydrofolate. 5,10-Methylenetetrahydrofolate + NADP+ <=> 5,10-Methenyltetrahydrofolate + NADPH (R01220, EC 1.5.1.5). Catalysed by methylenetetrahydrofolate dehydrogenase (NADP+) / methenyltetrahydrofolate cyclohydrolase: folD (BRADO0277).
(3) 5,10-Methenyltetrahydrofolate <=> 10-Formyltetrahydrofolate. 5,10-Methenyltetrahydrofolate + H2O <=> 10-Formyltetrahydrofolate + H+ (R01655, EC 3.5.4.9). Catalysed by methylenetetrahydrofolate dehydrogenase (NADP+) / methenyltetrahydrofolate cyclohydrolase: folD.
(4) 10-Formyltetrahydrofolate => Tetrahydrofolate. Reaction R00943. No gene is listed for this step.

[Reaction sequence 21 (genes listed for only part of it)]
(1) L-Valine <=> 3-Methyl-2-oxobutanoic acid. L-Valine + 2-Oxoglutarate <=> 3-Methyl-2-oxobutanoic acid + L-Glutamate (R01214, EC 2.6.1.42). Catalysed by branched-chain amino acid aminotransferase: BRADO6039, BRADO6909.
(2) 3-Methyl-2-oxobutanoic acid => 2-Dehydropantoate. Reaction R01226. No gene is listed for this step.
(3) 2-Dehydropantoate => (R)-Pantoate. (R)-Pantoate + NADP+ <=> 2-Dehydropantoate + NADPH + H+ (R02472, EC 1.1.1.169). Catalysed by 2-dehydropantoate 2-reductase: panE (BRADO0328).
(4) New starting compound: L-Aspartate => beta-Alanine. Reaction R00489. No gene is listed for this step.
(5) (R)-Pantoate + beta-Alanine => Pantothenate. ATP + (R)-Pantoate + beta-Alanine <=> AMP + Diphosphate + Pantothenate (R02473, EC 6.3.2.1). Catalysed by pantoate--beta-alanine ligase: panC (BRADO4554).

[Further reactions]
  Demethylmenaquinol => Menaquinol. Demethylmenaquinol + S-Adenosyl-L-methionine <=> Menaquinol + S-Adenosyl-L-homocysteine (R09736, EC 2.1.1.163). Catalysed by demethylmenaquinone methyltransferase / 2-methoxy-6-polyprenyl-1,4-benzoquinol methylase: ubiE.
  Coproporphyrin III => Fe-coproporphyrin III. Fe-coproporphyrin III + 2 H+ <=> Coproporphyrin III + Fe2+ (R11329, EC 4.99.1.9). Catalysed by protoporphyrin/coproporphyrin ferrochelatase: hemH.
  D-Mannose 1-phosphate => GDP-mannose. GTP + D-Mannose 1-phosphate <=> Diphosphate + GDP-mannose (R00885, EC 2.7.7.13). Catalysed by mannose-1-phosphate guanylyltransferase: BRADO5165.
  Glycine => 5-Aminolevulinate. Succinyl-CoA + Glycine <=> 5-Aminolevulinate + CoA + CO2 (R00830, EC 2.3.1.37). Catalysed by 5-aminolevulinate synthase: hemA (BRADO1266), hemA (BRADO1651), hemA (BRADO3594), hemA (BRADO6672).
  Sirohydrochlorin => Siroheme. Siroheme + 2 H+ <=> Fe2+ + Sirohydrochlorin (R02864, EC 4.99.1.4). Catalysed by uroporphyrin-III C-methyltransferase / precorrin-2 dehydrogenase / sirohydrochlorin ferrochelatase: cysG.
  D-Glucose 1-phosphate => UDP-glucose. UTP + D-Glucose 1-phosphate <=> Diphosphate + UDP-glucose (R00289, EC 2.7.7.9). Catalysed by UTP--glucose-1-phosphate uridylyltransferase: galU (BRADO1089).
  UDP-glucose => UDP-glucuronate. UDP-glucose + H2O + 2 NAD+ <=> UDP-glucuronate + 2 NADH + 2 H+ (R00286, EC 1.1.1.22). Catalysed by UDPglucose 6-dehydrogenase: rkpK (BRADO0754).
  L-Gulonate => L-Gulono-1,4-lactone. L-Gulono-1,4-lactone + H2O <=> L-Gulonate (R02933, EC 3.1.1.17). Catalysed by gluconolactonase: BRADO2487, BRADO2582, BRADO3863, BRADO4769, BRADO5762, BRADO6760.
  Dethiobiotin => Biotin. Dethiobiotin + Sulfur donor + 2 S-Adenosyl-L-methionine + 2 e- + 2 H+ <=> Biotin + 2 L-Methionine + 2 5'-Deoxyadenosine (R01078, EC 2.8.1.6). Catalysed by biotin synthase: bioB (BRADO2424).
  3-Aminopropanal => beta-Alanine. 3-Aminopropanal + NAD+ + H2O <=> beta-Alanine + NADH + H+ (R00904, EC 1.2.1.3). Catalysed by aldehyde dehydrogenase (NAD+): BRADO2486, BRADO5849.
  Phylloquinone => Phylloquinol. Phylloquinone + NADH + H+ <=> Phylloquinol + NAD+ (R03816, EC 1.6.5.2). Catalysed by NAD(P)H dehydrogenase (quinone): BRADO5589; NAD(P)H dehydrogenase (quinone): wrbA (BRADO6142); NAD(P)H dehydrogenase (quinone): BRADO6175.
  Heme => Heme O. Heme + H2O + trans,trans-Farnesyl diphosphate <=> Heme O + Diphosphate (R07411, EC 2.5.1.141). Catalysed by heme o synthase: coxE (BRADO6705).
  Heme O => Heme A. Heme O + H2O + 2 Acceptor <=> Heme A + 2 Reduced acceptor (R07412, EC 1.17.99.9). Catalysed by heme a synthase: BRADO4225.
  GTP => 7,8-Dihydroneopterin 3'-triphosphate. GTP + H2O <=> 7,8-Dihydroneopterin 3'-triphosphate + Formate (R00424, EC 3.5.4.16). Catalysed by GTP cyclohydrolase IA: BRADO2613, folE.
  7,8-Dihydroneopterin 3'-triphosphate => 6-Pyruvoyltetrahydropterin. 7,8-Dihydroneopterin 3'-triphosphate <=> 6-Pyruvoyltetrahydropterin + Triphosphate (R04286, EC 4.2.3.12). Catalysed by 6-pyruvoyltetrahydropterin/6-carboxytetrahydropterin synthase: BRADO1973.
  4-Methyl-5-(2-phosphooxyethyl)thiazole + 4-Amino-5-hydroxymethyl-2-methylpyrimidine diphosphate => Thiamin monophosphate. 4-Amino-5-hydroxymethyl-2-methylpyrimidine diphosphate + 4-Methyl-5-(2-phosphooxyethyl)thiazole <=> Diphosphate + Thiamin monophosphate (R03223, EC 2.5.1.3). Catalysed by thiamine-phosphate pyrophosphorylase: BRADO0790, BRADO1119, thiE.
  Menaquinone => Menaquinol. Menaquinone + H+ + NADH <=> Menaquinol + NAD+ (R02964, EC 1.6.5.2). Catalysed by NAD(P)H dehydrogenase (quinone): BRADO5589; NAD(P)H dehydrogenase (quinone): wrbA; NAD(P)H dehydrogenase (quinone): BRADO6175.
  NAD+ => NADP+. ATP + NAD+ <=> ADP + NADP+ (R00104, EC 2.7.1.23). Catalysed by NAD+ kinase: BRADO2990.
  Dihydrofolate <=> Folate. Dihydrofolate + NAD+ <=> Folate + NADH + H+ (R02235, EC 1.5.1.3). Catalysed by dihydrofolate reductase: folA.
  Folate => Tetrahydrofolate. Tetrahydrofolate + 2 NAD+ <=> Folate + 2 NADH + 2 H+ (R00937, EC 1.5.1.3). Catalysed by dihydrofolate reductase: folA.
  Tetrahydrofolate <=> THF-L-glutamate. ATP + Tetrahydrofolate + L-Glutamate <=> ADP + Orthophosphate + THF-L-glutamate (R00942, EC 6.3.2.17). Catalysed by dihydrofolate synthase / folylpolyglutamate synthase: BRADO0088.
  Folate => Tetrahydrofolate. Tetrahydrofolate + 2 NADP+ <=> Folate + 2 NADPH + 2 H+ (R00940, EC 1.5.1.3). Catalysed by dihydrofolate reductase: folA.
  Dihydrofolate <=> Folate. Dihydrofolate + NADP+ <=> Folate + NADPH + H+ (R02236, EC 1.5.1.3). Catalysed by dihydrofolate reductase: folA.
  UDP-glucuronate <=> UDP-D-galacturonate (R01385, EC 5.1.3.6). Catalysed by UDP-glucuronate 4-epimerase: nucleotide sugar epimerase (BRADO5153).
  4-Amino-5-hydroxymethyl-2-methylpyrimidine => 4-Amino-2-methyl-5-(phosphooxymethyl)pyrimidine. ATP + 4-Amino-5-hydroxymethyl-2-methylpyrimidine <=> ADP + 4-Amino-2-methyl-5-(phosphooxymethyl)pyrimidine (R03471, EC 2.7.1.49). Catalysed by hydroxymethylpyrimidine/phosphomethylpyrimidine kinase: thiD.
  Enzyme N6-(dihydrolipoyl)lysine <=> Enzyme N6-(lipoyl)lysine. Enzyme N6-(dihydrolipoyl)lysine + NAD+ <=> Enzyme N6-(lipoyl)lysine + NADH + H+ (R07618, EC 1.8.1.4). Catalysed by dihydrolipoyl dehydrogenase: lpd (BRADO0409), lpD (BRADO4083).
  L-Methionine => S-Adenosyl-L-methionine. Orthophosphate + Diphosphate + S-Adenosyl-L-methionine <=> ATP + L-Methionine + H2O (R00177, EC 2.5.1.6). Catalysed by S-adenosylmethionine synthetase: metK (BRADO5239).
  Nicotinamide => Nicotinate. Nicotinamide + H2O <=> Nicotinate + Ammonia (R01268, EC 3.5.1.19). Catalysed by nicotinamidase/pyrazinamidase: pncA (BRADO2106).
  Nicotinate => Nicotinate D-ribonucleotide. Nicotinate D-ribonucleotide + Diphosphate + ADP + Orthophosphate <=> Nicotinate + 5-Phospho-alpha-D-ribose 1-diphosphate + ATP + H2O + H+ (R01724, EC 6.3.4.21). Catalysed by nicotinate phosphoribosyltransferase: pncB (BRADO0323).
  Cob(I)alamin => Cobamide coenzyme. ATP + Cob(I)alamin <=> Triphosphate + Cobamide coenzyme (R01492, EC 2.5.1.17). Catalysed by cob(I)alamin adenosyltransferase: BRADO6493; cob(I)alamin adenosyltransferase: cobO.
  3-(4-Hydroxyphenyl)pyruvate => Homogentisate. 3-(4-Hydroxyphenyl)pyruvate + Oxygen <=> Homogentisate + CO2 (R02521, EC 1.13.11.27). Catalysed by 4-hydroxyphenylpyruvate dioxygenase: hpd (BRADO6961).
  L-Cysteine => [Enzyme]-S-sulfanylcysteine. [Enzyme]-cysteine + L-Cysteine <=> [Enzyme]-S-sulfanylcysteine + L-Alanine (R07460, EC 2.8.1.7). Catalysed by cysteine desulfurase: nifS (BRADO3539), nifS (BRADO5423).
  Reduced FMN => Dimethylbenzimidazole. Reduced FMN + Oxygen <=> Dimethylbenzimidazole + D-Erythrose 4-phosphate + H2O (R09083, EC 1.13.11.79). Catalysed by 5,6-dimethylbenzimidazole synthase: BRADO4896.
  7,8-Dihydrobiopterin => Tetrahydrobiopterin. Tetrahydrobiopterin + NADP+ <=> 7,8-Dihydrobiopterin + NADPH + H+ (R11765, EC 1.5.1.3). Catalysed by dihydrofolate reductase: folA.
  THF-polyglutamate <=> THF-polyglutamate. ATP + THF-polyglutamate(n) + L-Glutamate <=> ADP + Orthophosphate + THF-polyglutamate(n+1) (R04241, EC 6.3.2.17). Catalysed by dihydrofolate synthase / folylpolyglutamate synthase: BRADO0088.

This pathway is Biosynthesis of cofactors - Bradyrhizobium sp. ORS 278.
KEGG pathway bra01240

[Modules complete in this genome]
  Tetrahydrofolate biosynthesis, GTP => THF (M00126)
  Adenine ribonucleotide biosynthesis, IMP => ADP,ATP (M00049)
  Pyrimidine ribonucleotide biosynthesis, UMP => UDP/UTP,CDP/CTP (M00052)
  NAD biosynthesis, aspartate => quinolinate => NAD (M00115)
  Glutathione biosynthesis, glutamate => glutathione (M00118)
  Coenzyme A biosynthesis, pantothenate => CoA (M00120)
  Cobalamin biosynthesis, cobyrinate a,c-diamide => cobalamin (M00122)
  Lipoic acid biosynthesis, plants and bacteria, octanoyl-ACP => dihydrolipoyl-E2/H (M00881)
  Molybdenum cofactor biosynthesis, GTP => molybdenum cofactor (M00880)
